One subsystem of Lactobacillus crispatus strain UMNLC5 (Tjmoutinho/Lactobacillus), a genome-scale metabolic model of Lactobacillus crispatus: 8 reactions and 8 genes.
The model file names no subsystems; reactions are grouped by the subsystem or pathway that their identifiers have in BiGG, VMH, KEGG or MetaCyc, so a group may be only a fragment of its pathway.

- H2O + Glycerophosphocholine -> H+ + Glycerol-3-phosphate + Choline in the cytosol. sn-Glycero-3-phosphocholine glycerophosphohydrolase (EC 3.1.4.2, 3.1.4.46), encoded by 47770__SBML_DOTISBML_DOT__peg_._1621 or 47770__SBML_DOTISBML_DOT__peg_._339 or 47770__SBML_DOTISBML_DOT__peg_._402.
- NADP + Glycerol-3-phosphate <-> NADPH + H+ + Glycerone-phosphate in the cytosol. sn-Glycerol-3-phosphate:NADP+ 2-oxidoreductase (EC 1.1.1.94), encoded by 47770__SBML_DOTISBML_DOT__peg_._132 or 47770__SBML_DOTISBML_DOT__peg_._132.
- NAD + Glycerol-3-phosphate <-> NADH + H+ + Glycerone-phosphate in the cytosol. sn-Glycerol-3-phosphate:NAD+ 2-oxidoreductase (EC 1.1.1.8, 1.1.1.94), encoded by 47770__SBML_DOTISBML_DOT__peg_._132 or 47770__SBML_DOTISBML_DOT__peg_._132.
- H2O + Glycerophosphoethanolamine <-> H+ + Glycerol-3-phosphate + Aminoethanol in the cytosol. sn-Glycero-3-phosphoethanolamine glycerophosphohydrolase (EC 3.1.4.2, 3.1.4.46), encoded by 47770__SBML_DOTISBML_DOT__peg_._1621 or 47770__SBML_DOTISBML_DOT__peg_._339 or 47770__SBML_DOTISBML_DOT__peg_._402.
- CTP + Glycerol-3-phosphate <-> PPi + CDPglycerol in the cytosol. CTP:sn-glycerol-3-phosphate cytidylyltransferase (EC 2.7.7.39), encoded by 47770__SBML_DOTISBML_DOT__peg_._352.
- Aminoethanol <-> NH3 + Acetaldehyde in the cytosol. ethanolamine ammonia-lyase (acetaldehyde-forming) (EC 4.3.1.7), encoded by 47770__SBML_DOTISBML_DOT__peg_._1600.
- ATP + Choline <-> ADP + H+ + Phosphocholine in the cytosol. ATP:choline phosphotransferase (EC 2.7.1.32), encoded by 47770__SBML_DOTISBML_DOT__peg_._97.
- CTP + Phosphoethanolamine <-> PPi + CDPethanolamine in the cytosol. CTP:ethanolamine-phosphate cytidylyltransferase (EC 2.7.7.14), encoded by 47770__SBML_DOTISBML_DOT__peg_._794.

Genes: 47770__SBML_DOTISBML_DOT__peg_._1600, 47770__SBML_DOTISBML_DOT__peg_._132, 47770__SBML_DOTISBML_DOT__peg_._1621, 47770__SBML_DOTISBML_DOT__peg_._339, 47770__SBML_DOTISBML_DOT__peg_._402, 47770__SBML_DOTISBML_DOT__peg_._794, 47770__SBML_DOTISBML_DOT__peg_._97, 47770__SBML_DOTISBML_DOT__peg_._352

Subsystem: Glycerophospholipid metabolism